A KEGG organism pathway
Organism: Punctularia strigosozonata (Eukaryotes > Fungi > Basidiomycetes > Agaricomycetes)
Projected from a reference pathway through KEGG orthologs, so not all of it need apply to this organism.

## Reaction sequence 1
Step 1: ADP => dADP. dADP + Thioredoxin disulfide + H2O <=> Thioredoxin + ADP (R02017, EC 1.17.4.1). Catalysed by ribonucleoside-diphosphate reductase subunit M1: PUNSTDRAFT_107092, PUNSTDRAFT_60855; ribonucleoside-diphosphate reductase subunit M2: PUNSTDRAFT_65344.
Step 2: dADP <=> dATP. ATP + dADP <=> ADP + dATP (R01137, EC 2.7.4.6). Catalysed by nucleoside-diphosphate kinase: PUNSTDRAFT_103888.
Step 3: New starting compound: GDP => dGDP. dGDP + Thioredoxin disulfide + H2O <=> GDP + Thioredoxin (R02019, EC 1.17.4.1). Catalysed by ribonucleoside-diphosphate reductase subunit M1: PUNSTDRAFT_107092, PUNSTDRAFT_60855; ribonucleoside-diphosphate reductase subunit M2: PUNSTDRAFT_65344.
Step 4: dGDP <=> dGTP. ATP + dGDP <=> ADP + dGTP (R01857, EC 2.7.4.6). Catalysed by nucleoside-diphosphate kinase: PUNSTDRAFT_103888.
Step 5: New starting compound: CDP => dCDP. dCDP + Thioredoxin disulfide + H2O <=> Thioredoxin + CDP (R02024, EC 1.17.4.1). Catalysed by ribonucleoside-diphosphate reductase subunit M1: PUNSTDRAFT_107092, PUNSTDRAFT_60855; ribonucleoside-diphosphate reductase subunit M2: PUNSTDRAFT_65344.
Step 6: dCDP <=> dCTP. ATP + dCDP <=> ADP + dCTP (R02326, EC 2.7.4.6). Catalysed by nucleoside-diphosphate kinase: PUNSTDRAFT_103888.
Step 7: New starting compound: UDP <=> dUDP. dUDP + Thioredoxin disulfide + H2O <=> Thioredoxin + UDP (R02018, EC 1.17.4.1). Catalysed by ribonucleoside-diphosphate reductase subunit M1: PUNSTDRAFT_107092, PUNSTDRAFT_60855; ribonucleoside-diphosphate reductase subunit M2: PUNSTDRAFT_65344.
Step 8: dUDP <=> dUTP. ATP + dUDP <=> ADP + dUTP (R02331, EC 2.7.4.6). Catalysed by nucleoside-diphosphate kinase: PUNSTDRAFT_103888.

## Reaction sequence 2
Step 1: IMP => N6-(1,2-Dicarboxyethyl)-AMP. GTP + IMP + L-Aspartate <=> GDP + Orthophosphate + N6-(1,2-Dicarboxyethyl)-AMP (R01135, EC 6.3.4.4). Catalysed by adenylosuccinate synthase: PUNSTDRAFT_135682.
Step 2: N6-(1,2-Dicarboxyethyl)-AMP => AMP. N6-(1,2-Dicarboxyethyl)-AMP <=> Fumarate + AMP (R01083, EC 4.3.2.2). Catalysed by adenylosuccinate lyase: PUNSTDRAFT_115709.
Step 3: AMP <=> ADP. ATP + AMP <=> 2 ADP (R00127, EC 2.7.4.3). Catalysed by adenylate kinase: PUNSTDRAFT_135503; adenylate kinase: PUNSTDRAFT_109692. Alternatively: Nucleoside triphosphate + AMP <=> NDP + ADP (R00333, EC 2.7.4.10). Catalysed by nucleoside-triphosphate--adenylate kinase: PUNSTDRAFT_23489.
Step 4: ADP <=> ATP. ATP + NDP <=> ADP + Nucleoside triphosphate (R00331, EC 2.7.4.6). Catalysed by nucleoside-diphosphate kinase: PUNSTDRAFT_103888.

## Reaction sequence 3
Step 1: UMP <=> UDP. ATP + UMP <=> ADP + UDP (R00158, EC 2.7.4.14). Catalysed by UMP-CMP kinase: PUNSTDRAFT_114111.
Step 2: UDP <=> UTP. ATP + UDP <=> ADP + UTP (R00156, EC 2.7.4.6). Catalysed by nucleoside-diphosphate kinase: PUNSTDRAFT_103888.
Step 3: UTP => CTP. ATP + UTP + Ammonia <=> ADP + Orthophosphate + CTP (R00571, EC 6.3.4.2). Catalysed by CTP synthase: PUNSTDRAFT_126199. Alternatively: ATP + UTP + L-Glutamine + H2O <=> ADP + Orthophosphate + CTP + L-Glutamate (R00573, EC 6.3.4.2). Catalysed by CTP synthase: PUNSTDRAFT_126199.
Step 4: CTP <=> CDP. ATP + CDP <=> ADP + CTP (R00570, EC 2.7.4.6). Catalysed by nucleoside-diphosphate kinase: PUNSTDRAFT_103888.

## Reaction sequence 4 (genes listed for only part of it)
Step 1: UDP <=> dUDP. Reaction R02018 (PUNSTDRAFT_107092, PUNSTDRAFT_60855, PUNSTDRAFT_65344), as in step 7 of reaction sequence 1.
Step 2: dUDP <=> dUTP. Reaction R02331 (PUNSTDRAFT_103888), as in step 8 of reaction sequence 1.
Step 3: dUTP => dUMP. dUTP + H2O <=> dUMP + Diphosphate (R02100, EC 3.6.1.23). Catalysed by dUTP diphosphatase: PUNSTDRAFT_39703.
Step 4: dUMP => dTMP. dUMP + 5,10-Methylenetetrahydrofolate <=> Dihydrofolate + dTMP (R02101, EC 2.1.1.45). Catalysed by thymidylate synthase: PUNSTDRAFT_90578.
Step 5: dTMP => dTDP. Reaction R02094. No gene is listed for this step.
Step 6: dTDP <=> dTTP. ATP + dTDP <=> ADP + dTTP (R02093, EC 2.7.4.6). Catalysed by nucleoside-diphosphate kinase: PUNSTDRAFT_103888.

## Reaction sequence 5 (genes listed for only part of it)
Step 1: AMP => IMP. AMP + H2O <=> IMP + Ammonia (R00181, EC 3.5.4.6). Catalysed by AMP deaminase: PUNSTDRAFT_82222.
Step 2: IMP => Inosine. IMP + H2O <=> Inosine + Orthophosphate (R01126, EC 3.1.3.5). Catalysed by 5'-nucleotidase: PUNSTDRAFT_114178, PUNSTDRAFT_118680; 5'/3'-nucleotidase: PUNSTDRAFT_127740, PUNSTDRAFT_59294, PUNSTDRAFT_73830.
Step 3: From the substrate of step 1: AMP => Adenosine. AMP + H2O <=> Adenosine + Orthophosphate (R00183, EC 3.1.3.5). Catalysed by 5'-nucleotidase: PUNSTDRAFT_114178, PUNSTDRAFT_118680; 5'/3'-nucleotidase: PUNSTDRAFT_127740, PUNSTDRAFT_59294, PUNSTDRAFT_73830.
Step 4: Adenosine => Inosine. Adenosine + H2O <=> Inosine + Ammonia (R01560, EC 3.5.4.4). Catalysed by adenosine deaminase CECR1: PUNSTDRAFT_104730.
Step 5: Inosine <=> Hypoxanthine. Inosine + Orthophosphate <=> Hypoxanthine + alpha-D-Ribose 1-phosphate (R01863, EC 2.4.2.1). Catalysed by purine-nucleoside phosphorylase: PUNSTDRAFT_124036.
Step 6: Hypoxanthine => Xanthine. Reaction R01768 or R01769. No gene is listed for this step.
Step 7: Xanthine => Urate. Reaction R02103 or R02107. No gene is listed for this step.

## Reaction sequence 6 (genes listed for only part of it)
Step 1: IMP => Xanthosine 5'-phosphate. IMP + NAD+ + H2O <=> Xanthosine 5'-phosphate + NADH + H+ (R01130, EC 1.1.1.205). Catalysed by IMP dehydrogenase: PUNSTDRAFT_55603.
Step 2: Xanthosine 5'-phosphate => GMP. Reaction R01230 or R01231. No gene is listed for this step.
Step 3: GMP <=> GDP. ATP + GMP <=> ADP + GDP (R00332, EC 2.7.4.8). Catalysed by guanylate kinase: PUNSTDRAFT_72980.
Step 4: GDP <=> GTP. ATP + GDP <=> ADP + GTP (R00330, EC 2.7.4.6). Catalysed by nucleoside-diphosphate kinase: PUNSTDRAFT_103888.

## Reaction sequence 7 (genes listed for only part of it)
Step 1: GMP => Guanosine. GMP + H2O <=> Guanosine + Orthophosphate (R01227, EC 3.1.3.5). Catalysed by 5'-nucleotidase: PUNSTDRAFT_114178, PUNSTDRAFT_118680; 5'/3'-nucleotidase: PUNSTDRAFT_127740, PUNSTDRAFT_59294, PUNSTDRAFT_73830.
Step 2: Guanosine <=> Guanine. Guanosine + Orthophosphate <=> Guanine + alpha-D-Ribose 1-phosphate (R02147, EC 2.4.2.1). Catalysed by purine-nucleoside phosphorylase: PUNSTDRAFT_124036.
Step 3: Guanine => Xanthine. Guanine + H2O <=> Xanthine + Ammonia (R01676, EC 3.5.4.3). Catalysed by guanine deaminase: PUNSTDRAFT_126976, PUNSTDRAFT_65615.
Step 4: Xanthine => Urate. Reaction R02103 or R02107. No gene is listed for this step.

## Further reactions
* ADP => AMP. ADP + H2O <=> AMP + Orthophosphate (R00122, EC 3.6.1.5). Catalysed by Golgi apyrase: PUNSTDRAFT_71457.
* Adenine <=> AMP. AMP + Diphosphate <=> Adenine + 5-Phospho-alpha-D-ribose 1-diphosphate (R00190, EC 2.4.2.7). Catalysed by adenine phosphoribosyltransferase: PUNSTDRAFT_64451.
* Adenine => Hypoxanthine. Adenine + H2O <=> Hypoxanthine + Ammonia (R01244, EC 3.5.4.2). Catalysed by adenine deaminase: PUNSTDRAFT_140301.
* GDP => GMP. GDP + H2O <=> GMP + Orthophosphate (R00328, EC 3.6.1.5). Catalysed by Golgi apyrase: PUNSTDRAFT_71457.
* dGMP => Deoxyguanosine. dGMP + H2O <=> Deoxyguanosine + Orthophosphate (R01968, EC 3.1.3.5, 3.1.3.89). Catalysed by 5'-nucleotidase: PUNSTDRAFT_114178, PUNSTDRAFT_118680; 5'/3'-nucleotidase: PUNSTDRAFT_127740, PUNSTDRAFT_59294, PUNSTDRAFT_73830; 5'-deoxynucleotidase: PUNSTDRAFT_66177.
* Deoxyguanosine <=> Guanine. Deoxyguanosine + Orthophosphate <=> Guanine + 2-Deoxy-D-ribose 1-phosphate (R01969, EC 2.4.2.1). Catalysed by purine-nucleoside phosphorylase: PUNSTDRAFT_124036.
* dGMP <=> dGDP. ATP + dGMP <=> ADP + dGDP (R02090, EC 2.7.4.8). Catalysed by guanylate kinase: PUNSTDRAFT_72980.
* CDP => CMP. CDP + H2O <=> CMP + Orthophosphate (R00514, EC 3.6.1.5). Catalysed by Golgi apyrase: PUNSTDRAFT_71457.
* Cytosine => Uracil. Cytosine + H2O <=> Uracil + Ammonia (R00974, EC 3.5.4.1). Catalysed by cytosine/creatinine deaminase: PUNSTDRAFT_105449.
* Uracil => UMP. UMP + Diphosphate <=> Uracil + 5-Phospho-alpha-D-ribose 1-diphosphate (R00966, EC 2.4.2.9). Catalysed by uracil phosphoribosyltransferase: PUNSTDRAFT_51210.
* UMP => Uridine. UMP + H2O <=> Uridine + Orthophosphate (R00963, EC 3.1.3.5). Catalysed by 5'-nucleotidase: PUNSTDRAFT_114178, PUNSTDRAFT_118680; 5'/3'-nucleotidase: PUNSTDRAFT_127740, PUNSTDRAFT_59294, PUNSTDRAFT_73830.
* Uridine => UMP. ATP + Uridine <=> ADP + UMP (R00964, EC 2.7.1.48). Catalysed by uridine kinase: PUNSTDRAFT_122606.
* Uridine => UMP. GTP + Uridine <=> GDP + UMP (R00968, EC 2.7.1.48). Catalysed by uridine kinase: PUNSTDRAFT_122606.
* Uridine <=> Uracil. Uridine + Orthophosphate <=> Uracil + alpha-D-Ribose 1-phosphate (R01876, EC 2.4.2.3). Catalysed by uridine phosphorylase: PUNSTDRAFT_78560.
* CMP => Cytidine. CMP + H2O <=> Cytidine + Orthophosphate (R00511, EC 3.1.3.5). Catalysed by 5'-nucleotidase: PUNSTDRAFT_114178, PUNSTDRAFT_118680; 5'/3'-nucleotidase: PUNSTDRAFT_127740, PUNSTDRAFT_59294, PUNSTDRAFT_73830.
* Cytidine => CMP. ATP + Cytidine <=> ADP + CMP (R00513, EC 2.7.1.48). Catalysed by uridine kinase: PUNSTDRAFT_122606.
* CMP <=> CDP. ATP + CMP <=> ADP + CDP (R00512, EC 2.7.4.14). Catalysed by UMP-CMP kinase: PUNSTDRAFT_114111.
* Cytidine => CMP. GTP + Cytidine <=> GDP + CMP (R00517, EC 2.7.1.48). Catalysed by uridine kinase: PUNSTDRAFT_122606.
* Cytidine => Uridine. Cytidine + H2O <=> Uridine + Ammonia (R01878, EC 3.5.4.5). Catalysed by cytidine deaminase: PUNSTDRAFT_122119.
* dCMP => dUMP. dCMP + H2O <=> dUMP + Ammonia (R01663, EC 3.5.4.12). Catalysed by dCMP deaminase: PUNSTDRAFT_59746.
* dUMP => Deoxyuridine. dUMP + H2O <=> Deoxyuridine + Orthophosphate (R02102, EC 3.1.3.5, 3.1.3.89). Catalysed by 5'-nucleotidase: PUNSTDRAFT_114178, PUNSTDRAFT_118680; 5'/3'-nucleotidase: PUNSTDRAFT_127740, PUNSTDRAFT_59294, PUNSTDRAFT_73830; 5'-deoxynucleotidase: PUNSTDRAFT_66177.
* dCMP => Deoxycytidine. dCMP + H2O <=> Deoxycytidine + Orthophosphate (R01664, EC 3.1.3.5, 3.1.3.89). Catalysed by 5'-nucleotidase: PUNSTDRAFT_114178, PUNSTDRAFT_118680; 5'/3'-nucleotidase: PUNSTDRAFT_127740, PUNSTDRAFT_59294, PUNSTDRAFT_73830; 5'-deoxynucleotidase: PUNSTDRAFT_66177.
* dCMP <=> dCDP. ATP + dCMP <=> ADP + dCDP (R01665, EC 2.7.4.14). Catalysed by UMP-CMP kinase: PUNSTDRAFT_114111.
* Deoxycytidine => Deoxyuridine. Deoxycytidine + H2O <=> Deoxyuridine + Ammonia (R02485, EC 3.5.4.5). Catalysed by cytidine deaminase: PUNSTDRAFT_122119.
* dTMP => Thymidine. dTMP + H2O <=> Thymidine + Orthophosphate (R01569, EC 3.1.3.5, 3.1.3.89). Catalysed by 5'-nucleotidase: PUNSTDRAFT_114178, PUNSTDRAFT_118680; 5'/3'-nucleotidase: PUNSTDRAFT_127740, PUNSTDRAFT_59294, PUNSTDRAFT_73830; 5'-deoxynucleotidase: PUNSTDRAFT_66177.
* dTDP => dTMP. dTDP + H2O <=> dTMP + Orthophosphate (R02092, EC 3.6.1.5). Catalysed by Golgi apyrase: PUNSTDRAFT_71457.
* dTTP => dTDP. dTTP + H2O <=> dTDP + Orthophosphate (R02095, EC 3.6.1.5). Catalysed by Golgi apyrase: PUNSTDRAFT_71457.
* Adenosine <=> AMP. ATP + Adenosine <=> ADP + AMP (R00185, EC 2.7.1.20). Catalysed by adenosine kinase: PUNSTDRAFT_49116.
* Adenosine <=> Adenine. Adenosine + Orthophosphate <=> Adenine + alpha-D-Ribose 1-phosphate (R01561, EC 2.4.2.1). Catalysed by purine-nucleoside phosphorylase: PUNSTDRAFT_124036.
* Xanthosine 5'-phosphate => Xanthosine. Xanthosine 5'-phosphate + H2O <=> Xanthosine + Orthophosphate (R02719, EC 3.1.3.5). Catalysed by 5'-nucleotidase: PUNSTDRAFT_114178, PUNSTDRAFT_118680; 5'/3'-nucleotidase: PUNSTDRAFT_127740, PUNSTDRAFT_59294, PUNSTDRAFT_73830.
* Xanthosine <=> Xanthine. Xanthosine + Orthophosphate <=> Xanthine + alpha-D-Ribose 1-phosphate (R02297, EC 2.4.2.1). Catalysed by purine-nucleoside phosphorylase: PUNSTDRAFT_124036.
* ATP => ADP. ATP + H2O <=> ADP + Orthophosphate (R00086, EC 3.6.1.5). Catalysed by Golgi apyrase: PUNSTDRAFT_71457.
* GTP => GDP. GTP + H2O <=> GDP + Orthophosphate (R00335, EC 3.6.1.5). Catalysed by Golgi apyrase: PUNSTDRAFT_71457.
* UTP => UDP. UTP + H2O <=> UDP + Orthophosphate (R00159, EC 3.6.1.5). Catalysed by Golgi apyrase: PUNSTDRAFT_71457.
* CTP => CDP. CTP + H2O <=> CDP + Orthophosphate (R00569, EC 3.6.1.5). Catalysed by Golgi apyrase: PUNSTDRAFT_71457.
* XTP => Xanthosine 5'-phosphate. XTP + H2O <=> Xanthosine 5'-phosphate + Diphosphate (R02720, EC 3.6.1.66). Catalysed by XTP/dITP diphosphohydrolase: PUNSTDRAFT_51579.
* dIDP <=> dITP. ATP + dIDP <=> ADP + dITP (R03530, EC 2.7.4.6). Catalysed by nucleoside-diphosphate kinase: PUNSTDRAFT_103888.
* dITP => 2'-Deoxyinosine 5'-phosphate. dITP + H2O <=> 2'-Deoxyinosine 5'-phosphate + Diphosphate (R03531, EC 3.6.1.66). Catalysed by XTP/dITP diphosphohydrolase: PUNSTDRAFT_51579.
* 2'-Deoxyinosine 5'-phosphate => Deoxyinosine. 2'-Deoxyinosine 5'-phosphate + H2O <=> Deoxyinosine + Orthophosphate (R12958, EC 3.1.3.5, 3.1.3.89). Catalysed by 5'-nucleotidase: PUNSTDRAFT_114178, PUNSTDRAFT_118680; 5'/3'-nucleotidase: PUNSTDRAFT_127740, PUNSTDRAFT_59294, PUNSTDRAFT_73830; 5'-deoxynucleotidase: PUNSTDRAFT_66177.
* Deoxyinosine <=> Hypoxanthine. Deoxyinosine + Orthophosphate <=> Hypoxanthine + 2-Deoxy-D-ribose 1-phosphate (R02748, EC 2.4.2.1). Catalysed by purine-nucleoside phosphorylase: PUNSTDRAFT_124036.
* ITP => IDP. ITP + H2O <=> IDP + Orthophosphate (R00719, EC 3.6.1.5). Catalysed by Golgi apyrase: PUNSTDRAFT_71457.
* IDP <=> ITP. ATP + IDP <=> ADP + ITP (R00722, EC 2.7.4.6). Catalysed by nucleoside-diphosphate kinase: PUNSTDRAFT_103888.
* IDP => IMP. IDP + H2O <=> IMP + Orthophosphate (R00961, EC 3.6.1.5). Catalysed by Golgi apyrase: PUNSTDRAFT_71457.
* dAMP <=> dADP. ATP + dAMP <=> ADP + dADP (R01547, EC 2.7.4.3). Catalysed by adenylate kinase: PUNSTDRAFT_135503; adenylate kinase: PUNSTDRAFT_109692.
* dAMP => Deoxyadenosine. dAMP + H2O <=> Deoxyadenosine + Orthophosphate (R02088, EC 3.1.3.5, 3.1.3.89). Catalysed by 5'-nucleotidase: PUNSTDRAFT_114178, PUNSTDRAFT_118680; 5'/3'-nucleotidase: PUNSTDRAFT_127740, PUNSTDRAFT_59294, PUNSTDRAFT_73830; 5'-deoxynucleotidase: PUNSTDRAFT_66177.
* Deoxyadenosine => Deoxyinosine. Deoxyadenosine + H2O <=> Deoxyinosine + Ammonia (R02556, EC 3.5.4.4). Catalysed by adenosine deaminase CECR1: PUNSTDRAFT_104730.
* Deoxyadenosine <=> Adenine. Deoxyadenosine + Orthophosphate <=> Adenine + 2-Deoxy-D-ribose 1-phosphate (R02557, EC 2.4.2.1). Catalysed by purine-nucleoside phosphorylase: PUNSTDRAFT_124036.

The pathway described above: Nucleotide metabolism - Punctularia strigosozonata
KEGG pathway psq01232
Class: Pathway map

## Modules complete in this genome
* Adenine ribonucleotide biosynthesis, IMP => ADP,ATP (M00049)
* Pyrimidine ribonucleotide biosynthesis, UMP => UDP/UTP,CDP/CTP (M00052)
* Deoxyribonucleotide biosynthesis, ADP/GDP/CDP/UDP => dATP/dGTP/dCTP/dUTP (M00053)
